One subsystem of iCTH669 (jonathanrsr/ChE-411-Project), a genome-scale metabolic model of an organism or community that the file does not name: 47 reactions and 34 genes.
The model file names no subsystems; reactions are grouped by the subsystem or pathway that their identifiers have in BiGG, VMH, KEGG or MetaCyc, so a group may be only a fragment of its pathway.

1. UDP-N-acetylglucosamine 2-epimerase, EC 5.1.3.14
   UDP N acetylglucosamine c -> UDP N acetyl D mannosamine c  (cytosol)
   Genes: GenBank_UDP__N__acetylglucosamine_2__epimerase_Clo1313_0188

2. UDP-N-acetylglucosamine 1-carboxyvinyltransferase, EC 2.5.1.7
   Phosphoenolpyruvate_c + UDP N acetylglucosamine c -> Phosphate_c + UDP N acetylglucosamine enolpyruvate c  (cytosol)
   Genes: GenBank_UDP__N__acetylglucosamine_1__carboxyvinyltransferase_Clo1313_0202 or GenBank_UDP__N__acetylglucosamine_1__carboxyvinyltransferase_Clo1313_2989 or GenBank_UDP__N__acetylglucosamine_1__carboxyvinyltransferase_Clo1313_1245

3. 5'-nucleotidase (UMP), EC 2.7.7.22
   GDP mannose c + Phosphate_c -> GDP_c + D Mannose1 phosphate c + H plus c  (cytosol) Closed in the default model.

4. Alpha-D-glucose cytidylyltransferase, EC 2.7.7.33
   CTP_c + H plus c + Glucose 1 phosphate c -> CDP glucose c + PPi_c  (cytosol)
   Genes: GenBank_glucose__1__phosphate_cytidylyltransferase_Clo1313_0148

5. CDP glucose 4 6 dehydratase, EC 4.2.1.45
   CDP glucose c -> CDP 4 dehydro 6 deoxy D glucose c + H2O_c  (cytosol)
   Genes: GenBank_CDP__glucose_4,6__dehydratase_Clo1313_0147

6. CDP 4 dehydro 6 deoxyglucose reductase, EC 1.17.1.1
   CDP 4 dehydro 6 deoxy D glucose c + H plus c + NADH_c -> CDP 4 dehydro 3 6 dideoxy D glucose c + H2O_c + NAD_c  (cytosol)
   Genes: GenBank_DegT/DnrJ/EryC1/StrS_aminotransferase_Clo1313_0145

7. 3-hydroxyacyl-[acyl-carrier-protein] dehydratase (n-C10:0), EC 2.3.1.-, 2.3.1.85, 2.3.1.86, 4.2.1.58, 4.2.1.59, 4.2.1.60, 4.2.1.61
   R 3 Hydroxydecanoyl acyl carrier protein c <-> H2O_c + 2E Decenoyl acp c  (cytosol)
   Genes: GenBank_beta__hydroxyacyl__acyl__carrier__protein_dehydratase_FabZ_Clo1313_0213

8. 3-hydroxyacyl-[acyl-carrier-protein] dehydratase (n-C8:0), EC 2.3.1.-, 2.3.1.85, 2.3.1.86, 4.2.1.58, 4.2.1.59, 4.2.1.61
   R 3 Hydroxyoctanoyl acyl carrier protein c + H plus c <-> H2O_c + 2E Octenoyl acp c  (cytosol)
   Genes: GenBank_beta__hydroxyacyl__acyl__carrier__protein_dehydratase_FabZ_Clo1313_0213

9. 3-hydroxyacyl-[acyl-carrier-protein] dehydratase (n-C16:0), EC 2.3.1.-, 2.3.1.85, 2.3.1.86, 4.2.1.59, 4.2.1.61
   R 3 hydroxypalmitoyl acyl carrierprotein c <-> H2O_c + 2E Hexadecenoyl acp c  (cytosol)
   Genes: GenBank_beta__hydroxyacyl__acyl__carrier__protein_dehydratase_FabZ_Clo1313_0213

10. 3-hydroxyacyl-[acyl-carrier-protein] dehydratase (n-C14:0), EC 2.3.1.-, 2.3.1.85, 2.3.1.86, 4.2.1.59, 4.2.1.61
   HMA_c <-> H2O_c + 2E Tetradecenoyl acp c  (cytosol)
   Genes: GenBank_beta__hydroxyacyl__acyl__carrier__protein_dehydratase_FabZ_Clo1313_0213

11. 3-hydroxyacyl-[acyl-carrier-protein] dehydratase (n-C6:0), EC 2.3.1.-, 2.3.1.85, 2.3.1.86, 4.2.1.58, 4.2.1.59
   D 3 Hydroxyhexanoyl acp c <-> H2O_c + 2E Hexenoyl acp c  (cytosol)
   Genes: GenBank_beta__hydroxyacyl__acyl__carrier__protein_dehydratase_FabZ_Clo1313_0213

12. 3-hydroxyacyl-[acyl-carrier-protein] dehydratase (n-C12:0), EC 2.3.1.-, 2.3.1.85, 2.3.1.86, 4.2.1.58, 4.2.1.59, 4.2.1.60, 4.2.1.61
   D 3 Hydroxydodecanoyl acp c <-> H2O_c + 2E Dodecenoyl acp c  (cytosol)
   Genes: GenBank_beta__hydroxyacyl__acyl__carrier__protein_dehydratase_FabZ_Clo1313_0213

13. 3-hydroxyacyl-[acyl-carrier-protein] dehydratase (n-C18:0), EC 4.2.1.-, 4.2.1.59, 4.2.1.134
   R 3 Hydroxyoctadecanoyl acyl carrierprotein c <-> H2O_c + trans octadec 2 enoyl acyl carrier protein c  (cytosol)
   Genes: GenBank_beta__hydroxyacyl__acyl__carrier__protein_dehydratase_FabZ_Clo1313_0213

14. UDPglucose 6-dehydrogenase, EC 1.1.1.22
   H2O_c + 2 NAD_c + UDP glucose c -> 3 H plus c + 2 NADH_c + UDPglucuronate_c  (cytosol)
   Genes: GenBank_nucleotide_sugar_dehydrogenase_Clo1313_0901

15. UDP-N-acetylenolpyruvoylglucosamine reductase, EC 1.1.1.158
   H plus c + NADPH_c + UDP N acetylglucosamine enolpyruvate c -> NADP_c + UDP MurNAc c  (cytosol)
   Genes: GenBank_UDP__N__acetylenolpyruvoylglucosamine_reductase_Clo1313_2119

16. 3-oxoacyl-[acyl-carrier-protein] reductase (n-C4:0), EC 1.1.1.100, 2.3.1.85, 2.3.1.86
   R 3 Hydroxybutanoyl acyl carrier protein c + NADP_c <-> Acetoacetyl ACP c + H plus c + NADPH_c  (cytosol)
   Genes: GenBank_3__oxoacyl__acyl__carrier__protein_reductase_Clo1313_1283 or GenBank_short__chain_dehydrogenase/reductase_SDR_Clo1313_2272

17. Enoyl-[acyl-carrier-protein] reductase (NADH) (n-C4:0, EC 1.3.1.9, 2.3.1.86
   Butyryl ACP c + NAD_c <-> But 2 enoyl acyl carrier protein c + H plus c + NADH_c  (cytosol)
   Genes: GenBank_short__chain_dehydrogenase/reductase_SDR_Clo1313_0720

18. 3-oxoacyl-[acyl-carrier-protein] reductase (n-C10:0), EC 1.1.1.100, 2.3.1.85, 2.3.1.86
   R 3 Hydroxydecanoyl acyl carrier protein c + NADP_c <-> 3 oxodecanoyl acp c + H plus c + NADPH_c  (cytosol)
   Genes: GenBank_3__oxoacyl__acyl__carrier__protein_reductase_Clo1313_1283 or GenBank_short__chain_dehydrogenase/reductase_SDR_Clo1313_2272

19. 3-oxoacyl-[acyl-carrier-protein] reductase (n-C8:0), EC 1.1.1.100, 2.3.1.85, 2.3.1.86
   R 3 Hydroxyoctanoyl acyl carrier protein c + NADP_c <-> 3 oxooctanoyl acp c + H plus c + NADPH_c  (cytosol)
   Genes: GenBank_3__oxoacyl__acyl__carrier__protein_reductase_Clo1313_1283 or GenBank_short__chain_dehydrogenase/reductase_SDR_Clo1313_2272

20. 3-oxoacyl-[acyl-carrier-protein] reductase (n-C16:0), EC 1.1.1.100, 2.3.1.85, 2.3.1.86
   R 3 hydroxypalmitoyl acyl carrierprotein c + NADP_c <-> 3 oxohexadecanoyl acp c + H plus c + NADPH_c  (cytosol)
   Genes: GenBank_3__oxoacyl__acyl__carrier__protein_reductase_Clo1313_1283 or GenBank_short__chain_dehydrogenase/reductase_SDR_Clo1313_2272

21. 3-oxoacyl-[acyl-carrier-protein] reductase (n-C14:0), EC 1.1.1.100, 2.3.1.85, 2.3.1.86
   HMA_c + NADP_c <-> 3 oxotetradecanoyl acp c + H plus c + NADPH_c  (cytosol)
   Genes: GenBank_3__oxoacyl__acyl__carrier__protein_reductase_Clo1313_1283 or GenBank_short__chain_dehydrogenase/reductase_SDR_Clo1313_2272

22. Enoyl-[acyl-carrier-protein] reductase (NADH) (n-C12:0), EC 1.3.1.9, 2.3.1.86
   Dodecanoyl ACP c + NAD_c <-> H plus c + NADH_c + 2E Dodecenoyl acp c  (cytosol)
   Genes: GenBank_short__chain_dehydrogenase/reductase_SDR_Clo1313_0720

23. 3-oxoacyl-[acyl-carrier-protein] synthase (n-C14:0), EC 2.3.1.41, 2.3.1.85, 2.3.1.86, 2.3.1.179
   Dodecanoyl ACP c + H plus c + Malonyl acyl carrierprotein c -> 3 oxotetradecanoyl acp c + acyl carrier protein (ACP) + CO2_c  (cytosol)
   Genes: GenBank_3__oxoacyl__acyl__carrier__protein_synthase_2_Clo1313_1285 or GenBank_Beta__ketoacyl_synthase_Clo1313_2097 or GenBank_3__oxoacyl__acyl__carrier__protein_synthase_III_Clo1313_1281 or GenBank_Beta__ketoacyl__acyl__carrier__protein_synthase_I_Clo1313_2100 or GenBank_Beta__ketoacyl__acyl__carrier__protein_synthase_I_Clo1313_2102

24. 3-oxoacyl-[acyl-carrier-protein] synthase (n-C6:0), EC 2.3.1.41, 2.3.1.85, 2.3.1.86, 2.3.1.179
   Butyryl ACP c + H plus c + Malonyl acyl carrierprotein c -> 3 Oxohexanoyl acp c + acyl carrier protein (ACP) + CO2_c  (cytosol)
   Genes: GenBank_3__oxoacyl__acyl__carrier__protein_synthase_2_Clo1313_1285

25. 3-oxoacyl-[acyl-carrier-protein] reductase (n-C6:0), EC 1.1.1.100, 2.3.1.85, 2.3.1.86
   D 3 Hydroxyhexanoyl acp c + NADP_c <-> 3 Oxohexanoyl acp c + H plus c + NADPH_c  (cytosol)
   Genes: GenBank_3__oxoacyl__acyl__carrier__protein_reductase_Clo1313_1283 or GenBank_short__chain_dehydrogenase/reductase_SDR_Clo1313_2272

26. Hexanoyl-[acyl-carrier protein]:malonyl-CoA C-acyltransferase(decarboxylating, oxoacyl- and enoyl-reducing), EC 1.3.1.9, 2.3.1.86
   Hexanoyl ACP c + NAD_c <-> H plus c + NADH_c + 2E Hexenoyl acp c  (cytosol)
   Genes: GenBank_short__chain_dehydrogenase/reductase_SDR_Clo1313_0720

27. Octanoyl-[acyl-carrier protein]:malonyl-CoA C-acyltransferase(decarboxylating, oxoacyl- and enoyl-reducing), EC 1.3.1.9, 2.3.1.86
   NAD_c + Octanoyl ACP c <-> 2 H plus c + NADH_c + 2E Octenoyl acp c  (cytosol)
   Genes: GenBank_short__chain_dehydrogenase/reductase_SDR_Clo1313_0720

28. Octanoyl-[acyl-carrier protein]:malonyl-[acyl-carrier-protein] C-acyltransferase (decarboxylating), EC 2.3.1.41, 2.3.1.85, 2.3.1.86, 2.3.1.179
   H plus c + Malonyl acyl carrierprotein c + Octanoyl ACP c -> 3 oxodecanoyl acp c + acyl carrier protein (ACP) + CO2_c  (cytosol)
   Genes: GenBank_3__oxoacyl__acyl__carrier__protein_synthase_2_Clo1313_1285 or GenBank_Beta__ketoacyl_synthase_Clo1313_2097 or GenBank_3__oxoacyl__acyl__carrier__protein_synthase_III_Clo1313_1281 or GenBank_Beta__ketoacyl__acyl__carrier__protein_synthase_I_Clo1313_2100 or GenBank_Beta__ketoacyl__acyl__carrier__protein_synthase_I_Clo1313_2102

29. Decanoyl-[acyl-carrier protein]:malonyl-[acyl-carrier-protein] C-acyltransferase (decarboxylating), EC 2.3.1.41, 2.3.1.85, 2.3.1.86, 2.3.1.179
   Decanoyl ACP c + H plus c + Malonyl acyl carrierprotein c -> 3 oxododecanoyl acp c + acyl carrier protein (ACP) + CO2_c  (cytosol)
   Genes: GenBank_3__oxoacyl__acyl__carrier__protein_synthase_2_Clo1313_1285 or GenBank_Beta__ketoacyl_synthase_Clo1313_2097 or GenBank_3__oxoacyl__acyl__carrier__protein_synthase_III_Clo1313_1281 or GenBank_Beta__ketoacyl__acyl__carrier__protein_synthase_I_Clo1313_2100 or GenBank_Beta__ketoacyl__acyl__carrier__protein_synthase_I_Clo1313_2102

30. 3-oxoacyl-[acyl-carrier-protein] reductase (n-C12:0), EC 1.1.1.100, 2.3.1.85, 2.3.1.86
   D 3 Hydroxydodecanoyl acp c + NADP_c <-> 3 oxododecanoyl acp c + H plus c + NADPH_c  (cytosol)
   Genes: GenBank_3__oxoacyl__acyl__carrier__protein_reductase_Clo1313_1283 or GenBank_short__chain_dehydrogenase/reductase_SDR_Clo1313_2272

31. Tetradecanoyl-[acyl-carrier protein]:malonyl-CoA C-acyltransferase(decarboxylating, oxoacyl- and enoyl-reducing), EC 1.3.1.9, 2.3.1.86
   NAD_c + Myristoyl ACP c <-> H plus c + NADH_c + 2E Tetradecenoyl acp c  (cytosol)
   Genes: GenBank_short__chain_dehydrogenase/reductase_SDR_Clo1313_0720

32. Tetradecanoyl-[acyl-carrier protein]:malonyl-[acyl-carrier-protein] C-acyltransferase (decarboxylating), EC 2.3.1.41, 2.3.1.85, 2.3.1.86, 2.3.1.179
   H plus c + Malonyl acyl carrierprotein c + Myristoyl ACP c -> 3 oxohexadecanoyl acp c + acyl carrier protein (ACP) + CO2_c  (cytosol)
   Genes: GenBank_3__oxoacyl__acyl__carrier__protein_synthase_2_Clo1313_1285 or GenBank_Beta__ketoacyl_synthase_Clo1313_2097 or GenBank_3__oxoacyl__acyl__carrier__protein_synthase_III_Clo1313_1281 or GenBank_Beta__ketoacyl__acyl__carrier__protein_synthase_I_Clo1313_2100 or GenBank_Beta__ketoacyl__acyl__carrier__protein_synthase_I_Clo1313_2102

33. Decanoyl-[acyl-carrier protein]:malonyl-CoA C-acyltransferase(decarboxylating, oxoacyl- and enoyl-reducing), EC 1.3.1.9, 2.3.1.86
   Decanoyl ACP c + NAD_c <-> NADH_c + 2E Decenoyl acp c  (cytosol)
   Genes: GenBank_short__chain_dehydrogenase/reductase_SDR_Clo1313_0720

34. UDP-N-acetylmuramoyl-L-alanine synthetase, EC 6.3.2.8
   L Alanine c + ATP_c + UDP MurNAc c -> ADP_c + H plus c + Phosphate_c + UDP N acetylmuramoyl L alanine c  (cytosol)
   Genes: GenBank_UDP__N__acetylmuramate/alanine_ligase_Clo1313_0214

35. UDP-N-acetylmuramoyl-L-alanyl-D-glutamate synthetase, EC 6.3.2.9
   ATP_c + D Glutamate c + UDP N acetylmuramoyl L alanine c -> ADP_c + H plus c + Phosphate_c + UDP N acetylmuramoyl L alanyl D glutamate c  (cytosol)
   Genes: GenBank_UDP__N__acetylmuramoylalanine/D__glutamate_ligase_Clo1313_1172

36. UDP-N-acetylmuramoyl-L-alanyl-D-glutamate:(L)-meso-2,6-diaminoheptanedioate gamma-ligase (ADP-forming);, EC 6.3.2.13
   meso 2 6 Diaminopimelate c + ATP_c + UDP N acetylmuramoyl L alanyl D glutamate c -> ADP_c + H plus c + Phosphate_c + UDP N acetylmuramoyl L alanyl D gamma glutamyl meso 2 6 diaminopimelate c  (cytosol)
   Genes: GenBank_UDP__N__acetylmuramyl__tripeptide_synthetase_Clo1313_1240

37. UDP-N-acetylmuramoyl-L-alanyl-D-glutamyl-meso-2,6-diaminopimeloyl-D-alanyl-D-alanine synthetase, EC 6.3.2.10
   ATP_c + Ala Ala c + UDP N acetylmuramoyl L alanyl D gamma glutamyl meso 2 6 diaminopimelate c -> ADP_c + H plus c + Phosphate_c + UDP N acetylmuramoyl L alanyl D glutamyl 6 carboxy L lysyl D alanyl D alanine c  (cytosol)
   Genes: GenBank_UDP__N__acetylmuramoylalanyl__D__glutamyl__2,6__diaminopimelate/D__alanyl__D__alanyl_ligase_Clo1313_1241

38. GDP-D-mannose dehydratase, EC 4.2.1.47
   GDP mannose c <-> GDP 4 dehydro D rhamnose c + H2O_c  (cytosol)
   Genes: GenBank_NAD__dependent_epimerase/dehydratase_Clo1313_0892

39. Glutamine-fructose-6-phosphate transaminase, EC 2.6.1.16
   D fructose 6 phosphate c + L Glutamine c -> D Glucosamine phosphate c + L Glutamate c  (cytosol)
   Genes: GenBank_glucosamine/fructose__6__phosphate_aminotransferase,_isomerizing_Clo1313_1099

40. Phosphoglucosamine mutase, EC 5.4.2.10
   D Glucosamine1 phosphate c <-> D Glucosamine phosphate c  (cytosol)
   Genes: GenBank_phosphoglucosamine_mutase_Clo1313_1098

41. Glutamate racemase, EC 5.1.1.3
   L Glutamate c <-> D Glutamate c  (cytosol)
   Genes: GenBank_glutamate_racemase_Clo1313_2608

42. D-alanine-D-alanine ligase (reversible), EC 6.3.2.4
   2 D Alanine c + ATP_c -> ADP_c + Ala Ala c + H plus c + Phosphate_c  (cytosol)
   Genes: GenBank_D__alanine/D__alanine_ligase_Clo1313_2609 or GenBank_ATP__dependent_carboxylate__amine_ligase_domain_protein_ATP__grasp_Clo1313_0236

43. hexanoyl-[acyl-carrier protein]:malonyl-[acyl-carrier-protein] C-acyltransferase (decarboxylating), EC 2.3.1.41, 2.3.1.85, 2.3.1.86, 2.3.1.179
   Hexanoyl ACP c + Malonyl acyl carrierprotein c -> 3 oxooctanoyl acp c + acyl carrier protein (ACP) + CO2_c  (cytosol)
   Genes: GenBank_3__oxoacyl__acyl__carrier__protein_synthase_2_Clo1313_1285 or GenBank_Beta__ketoacyl_synthase_Clo1313_2097 or GenBank_3__oxoacyl__acyl__carrier__protein_synthase_III_Clo1313_1281 or GenBank_Beta__ketoacyl__acyl__carrier__protein_synthase_I_Clo1313_2100 or GenBank_Beta__ketoacyl__acyl__carrier__protein_synthase_I_Clo1313_2102

44. UDP-N-acetyl-D-glucosamine:undecaprenyl-diphospho-N-acetylmuramoyl-L-alanyl-gamma-D-glutamyl-meso-2,6-diaminopimeloyl-D-alanyl-D-alanine 4-beta-N-acetylglucosaminlytransferase, EC 2.4.1.227
   UDP N acetylglucosamine c + Undecaprenyl diphospho N acetylmuramoyl L alanyl D glutamyl meso 2 6 diaminopimeloyl D alanyl D alanine c -> Undecaprenyl diphospho N acetylmuramoyl N acetylglucosamine L ala D glu meso 2 6 diaminopimeloyl D ala D ala c + UDP_c + H plus c  (cytosol)
   Genes: GenBank_UDP__N__acetylglucosamine____N__acetylmuramyl__pentapeptide_pyrophosphoryl__undecaprenol_N__acetylglucosamine_transferase_Clo1313_1244

45. Glucosamine-1-phosphate N-acetyltransferase, EC 2.3.1.157
   Acetyl CoA c + D Glucosamine1 phosphate c -> N Acetyl D glucosamine1 phosphate c + CoA_c + H plus c  (cytosol)
   Genes: GenBank_UDP__N__acetylglucosamine_pyrophosphorylase_Clo1313_0217

46. DTDPglucose 4,6-dehydratase, EC 4.2.1.46
   dTDPglucose_c -> dTDP 4 oxo 6 deoxy D glucose c + H2O_c  (cytosol)
   Genes: GenBank_NAD__dependent_epimerase/dehydratase_Clo1313_1127 or GenBank_NAD__dependent_epimerase/dehydratase_Clo1313_2893

47. DTDP-4-dehydrorhamnose 3,5-epimerase, EC 5.1.3.13
   dTDP 4 oxo 6 deoxy D glucose c -> dTDP 4 oxo L rhamnose c  (cytosol)
   Genes: GenBank_dTDP__4__dehydrorhamnose_3,5__epimerase_Clo1313_0887 or GenBank_dTDP__4__dehydrorhamnose_3,5__epimerase_Clo1313_0146

Subsystem: Cell Envelope Biosynthesis